Bifidobacterium dentium ATCC 27678 (cgj-tang/MAMBO_MCMC_run): COA SYNTHESIS
Organism: Bifidobacterium dentium ATCC 27678
3 reactions and 5 genes.
The model file names no subsystems; reactions are grouped by the subsystem or pathway that their identifiers have in BiGG, VMH, KEGG or MetaCyc, so a group may be only a fragment of its pathway.

reaction | equation | compartment | EC | gene rule | PMID
DPRr: 2 dehydropantoate 2 reductase | 2-Dehydropantoate + H+ + NADPH <-> NADP+ + (R)-Pantoate | cytosol | 1.1.1.169 | 6666666.58910.peg.52 or 6666666.58910.peg.614 or 6666666.58910.peg.615 | -
PTPAT: Phosphopantetheine adenylyltransferase (EC 2.7.7.3) | ATP + H+ + Pantetheine 4'-phosphate -> Dephospho-CoA + Diphosphate | cytosol | - | 6666666.58910.peg.410 | -
r0671: (R)-4-Phosphopantothenate:L-cysteine ligase EC:6.3.2.5 | D-4'-Phosphopantothenate + CTP + L-cysteine -> N-((R)-4-Phosphopantothenoyl)-L-cysteine + CMP + H+ + Diphosphate | cytosol | 6.3.2.5 | 6666666.58910.peg.78 | -